One subsystem of AGORA2 Salmonella bongori NCTC 12419, a genome-scale metabolic model of Salmonella bongori NCTC 12419, version 2.01: 9 reactions and 8 genes.

1. Ferrochelatase, Cytosol
   Fe2+ + Protoporphyrin -> 2 H+ + Protoheme  (cytosol)
   Genes: hemH [SBG_RS02240]
   MetaNetX MNXR70157

2. Heme O synthase, EC 2.5.1.-
   Farnesyl diphosphate + H2O + Protoheme -> Heme O + Diphosphate  (cytosol)
   Genes: cyoE [SBG_RS01995]
   MetaNetX MNXR83103

3. glutamate-1-semialdehyde aminotransferase, EC 5.4.3.8
   L-Glutamate 1-semialdehyde <-> 5-Amino-4-oxopentanoate  (cytosol)
   Genes: hemL [SBG_RS00955]
   MetaNetX MNXR2422

4. Porphobilinogen Synthase, EC 4.2.1.24
   2 5-Amino-4-oxopentanoate -> 2 H2O + H+ + Porphobilinogen  (cytosol)
   Genes: hemB [SBG_RS01705]
   Rhea 24067; KEGG R00036; MetaNetX MNXR103095

5. Hydroxymethylbilane Synthase, EC 2.5.1.61, 4.3.1.8
   H2O + 4 Porphobilinogen -> Hydroxymethylbilane + 4 Ammonium  (cytosol)
   Genes: hemC [SBG_RS18115]
   Rhea 13188; KEGG R00084; MetaNetX MNXR100658

6. Uroporphyrinogen-Iii Synthase, EC 4.2.1.75
   Hydroxymethylbilane -> H2O + Uroporphyrinogen III  (cytosol)
   Genes: hemD [SBG_RS18110]
   KEGG R03165; MetaNetX MNXR105139

7. Uroporphyrinogen Decarboxylase (Uroporphyrinogen Iii), EC 4.1.1.37
   4 H+ + Uroporphyrinogen III -> 4 CO2 + Coproporphyrinogen III  (cytosol)
   Genes: hemE [SBG_RS19045]
   KEGG R03197; MetaNetX MNXR105140

8. Coproporphyrinogen Oxidase (O2 Required), EC 1.3.3.3
   Coproporphyrinogen III + 2 H+ + O2 -> 2 CO2 + 2 H2O + Protoporphyrinogen IX  (cytosol)
   Genes: hemF [SBG_RS11570]
   Rhea 18260; KEGG R03220; MetaNetX MNXR96880

9. uroporphyrinogen decarboxylase (uroporphyrinogen I), EC 4.1.1.37
   UroporphyrinogenI + 4 H+ -> 4 CO2 + Coproporphyrinogen I  (cytosol)
   Genes: hemE [SBG_RS19045]
   MetaNetX MNXR5289

Subsystem: Heme synthesis